Vitamins and Cofactor Biosynthesis in Clostridium papyrosolvens DSM 2782
Subsystem of EMBL GEMs Clostridium papyrosolvens DSM 2782, a genome-scale metabolic model of Clostridium papyrosolvens DSM 2782. It holds 6 reactions and 5 genes.
The model file names no subsystems; reactions are grouped by the subsystem or pathway that their identifiers have in BiGG, VMH, KEGG or MetaCyc, so a group may be only a fragment of its pathway.

1. Hydroxymethylpyrimidine kinase (CTP) (HMPK2)
   4-Amino-5-hydroxymethyl-2-methylpyrimidine + CTP → 4-Amino-2-methyl-5-phosphomethylpyrimidine + CDP + H+  (cytosol)
   Genes: WP_004617505.1

2. Hydroxymethylpyrimidine kinase (UTP) (HMPK3)
   4-Amino-5-hydroxymethyl-2-methylpyrimidine + UTP → 4-Amino-2-methyl-5-phosphomethylpyrimidine + H+ + UDP  (cytosol)
   Genes: WP_004617505.1

3. Hydroxymethylpyrimidine kinase (GTP) (HMPK4)
   4-Amino-5-hydroxymethyl-2-methylpyrimidine + GTP → 4-Amino-2-methyl-5-phosphomethylpyrimidine + GDP + H+  (cytosol)
   Genes: WP_004617505.1

4. 2C-methyl-D-erythritol 2,4 cyclodiphosphate dehydratase (MECDPDH4)
   2-C-methyl-D-erythritol 2,4-cyclodiphosphate + H+ + Ferredoxin (reduced form 4:2) → 1-hydroxy-2-methyl-2-(E)-butenyl 4-diphosphate + H2O + Ferredoxin (oxidized form 4:2)  (cytosol)
   Genes: WP_004621052.1

5. 5,10-methylenetetrahydrofolate reductase (FADH2) (MTHFR), EC 1.7.99.5
   Flavin adenine dinucleotide reduced + H+ + 5,10-Methylenetetrahydrofolate → 5-Methyltetrahydrofolate + Flavin adenine dinucleotide oxidized  (cytosol)
   Genes: WP_004621197.1

6. Phosphopantothenate-cysteine ligase (PPNCL), EC 6.3.2.5
   D-4'-Phosphopantothenate + CTP + L-Cysteine → N-((R)-4-Phosphopantothenoyl)-L-cysteine + CDP + H+ + Phosphate  (cytosol)
   Genes: WP_004618502.1 or WP_004618504.1

Genes: WP_004617505.1, WP_004621052.1, WP_004621197.1, WP_004618502.1, WP_004618504.1